Purine metabolism in Helicobacter pylori oki673
Subsystem of 1382925.3 (emmamglass/PATHGENN), a genome-scale metabolic model of Helicobacter pylori oki673. It holds 55 reactions and 40 genes.
The model file names no subsystems; reactions are grouped by the subsystem or pathway that their identifiers have in BiGG, VMH, KEGG or MetaCyc, so a group may be only a fragment of its pathway.
The model names genes by KEGG entries, such as hsd:SD1D_2073. These are probably homologs, not this organism's own genes.

1. 2'-Deoxyguanosine 5'-monophosphate phosphohydrolase (rxn32378_c), EC 3.1.3.5
   dGMP + H2O → Deoxyguanosine + Phosphate  (cytosol)
   Genes: hsd:SD1D_2073 or hpye:HPOKI154_04725 or tnr:Thena_1171

2. 5'-Nucleotidase (rxn31973_c), EC 3.1.3.5
   H2O + AMP → Adenosine + Phosphate  (cytosol)
   Genes: hpye:HPOKI154_04725 or tnr:Thena_1171

3. Purine Nucleoside Phosphorylase (rxn30188_c), EC 2.4.2.1
   Phosphate + Adenosine ⇌ Adenine + Ribose 1-phosphate  (cytosol)
   Genes: grl:LPB144_01320 or hpu:HPCU_05995

4. ADENPRIBOSYLTRAN-RXN (rxn38024_c), EC 2.4.2.7, 2.4.2.8
   Adenine + PRPP → PPi + AMP + H+  (cytosol)
   Genes: syf:Synpcc7942_2454 or hpye:HPOKI154_02935

5. Deoxyadenosine:orthophosphate ribosyltransferase (rxn01859_c), EC 2.4.2.1
   Adenine + deoxyribose-1-phosphate → Phosphate + Deoxyadenosine  (cytosol)
   Genes: grl:LPB144_01320 or hpu:HPCU_05995

6. ATP:deoxyadenosine 5'-phosphotransferase (rxn01508_c), EC 2.7.1.76
   ATP + Deoxyadenosine ⇌ ADP + H+ + dAMP  (cytosol)

7. 2'-Deoxyadenosine 5'-monophosphate phosphohydrolase (rxn33474_c), EC 3.1.3.5
   dAMP + H2O → Deoxyadenosine + Phosphate  (cytosol)
   Genes: hsd:SD1D_2073 or hpye:HPOKI154_04725 or tnr:Thena_1171

8. Atp:Damp Phosphotransferase (rxn32473_c), EC 2.7.4.11, 2.7.4.3
   ATP + H+ + dAMP ⇌ ADP + dADP  (cytosol)
   Genes: hpyg:HPOKI673_03140

9. Dadp Phosphotransferase (rxn31847_c), EC 2.7.4.6
   dADP + ATP ⇌ dATP + ADP  (cytosol)
   Genes: hpye:HPOKI154_01065

10. 2'-Deoxyadenosine 5'-diphosphate:oxidized-thioredoxin (rxn30428_c), EC 1.17.4.1
   ADP + trdrd ⇌ H2O + dADP + trdox  (cytosol)
   Genes: hpyg:HPOKI673_03440 or hpyg:HPOKI673_05405

11. 2'-Deoxyguanosine 5'-diphosphate:oxidized-thioredoxin (rxn30429_c), EC 1.17.4.1
   GDP + trdrd ⇌ H2O + dGDP + trdox  (cytosol)
   Genes: hpyg:HPOKI673_03440 or hpyg:HPOKI673_05405

12. Dgdp Phosphotransferase (rxn33383_c), EC 2.7.4.6
   dGDP + ATP ⇌ dGTP + ADP  (cytosol)
   Genes: hpye:HPOKI154_01065

13. Dgmp Phosphotransferase (rxn32939_c), EC 2.7.4.12, 2.7.4.8
   ATP + H+ + dGMP ⇌ ADP + dGDP  (cytosol)
   Genes: hpp:HPP12_0318

14. Inosine:Phosphate Alpha-D-Ribosyltransferase (rxn01358_c), EC 2.4.2.1, 2.4.2.15
   HYXN + Ribose 1-phosphate → Phosphate + Inosine  (cytosol)
   Genes: grl:LPB144_01320 or hpu:HPCU_05995

15. 5'-AMP nucleotidase (rxn30907_c), EC 3.1.3.5, 3.1.3.99
   IMP + H2O ⇌ Inosine + Phosphate  (cytosol)
   Genes: hpye:HPOKI154_04725 or tnr:Thena_1171

16. Xanthosine:Orthophosphate Ribosyltransferase (rxn33382_c), EC 2.4.2.-, 2.4.2.1
   XAN + Ribose 1-phosphate → Phosphate + Xanthosine  (cytosol)
   Genes: grl:LPB144_01320 or hpu:HPCU_05995

17. Purine Nucleoside Phosphorylase (rxn30189_c), EC 2.4.2.1, 2.4.2.15
   Guanine + Ribose 1-phosphate → Phosphate + Guanosine  (cytosol)
   Genes: grl:LPB144_01320 or hpu:HPCU_05995

18. 5'-AMP nucleotidase (rxn30908_c), EC 3.1.3.5
   GMP + H2O ⇌ Guanosine + Phosphate  (cytosol)
   Genes: hpye:HPOKI154_04725 or tnr:Thena_1171

19. Phosphoribosylglycinamide Synthetase (rxn27916_c), EC 6.3.4.13
   5-Phosphoribosylamine + ATP + Glycine → GAR + ADP + Phosphate + H+  (cytosol)
   Genes: hpyg:HPOKI673_06115

20. APS:ATP adenylyltransferase (rxn35431_c), EC 2.7.7.53
   ATP + APS → Sulfate + AppppA + H+  (cytosol)
   Genes: trl:A3L10_05800 or hpye:HPOKI154_03760

21. ADP:ATP adenylyltransferase (rxn35428_c), EC 2.7.7.53
   ATP + ADP → Phosphate + H+ + AppppA  (cytosol)
   Genes: trl:A3L10_05800 or hpye:HPOKI154_03760

22. Sulfate Adenylyltransferase (rxn33490_c), EC 2.7.7.4
   PPi + APS → ATP + Sulfate  (cytosol)
   Genes: ahu:A6A40_03165 or bra:BRADO1063 or pmob:HG718_01310 or ccoi:YSU_00810 or fla:SY85_11130 or brk:CWS35_01960

23. Adenylylsulfate Kinase (rxn27688_c), EC 2.7.1.25
   ATP + APS ⇌ ADP + 3-phosphoadenylylsulfate + H+  (cytosol)
   Genes: ahu:A6A40_03165 or bra:BRADO1063 or pmob:HG718_01310 or brk:CWS35_01960

24. Gtp Diphosphokinase (rxn33193_c), EC 2.7.6.5
   ATP + GTP ⇌ Guanosine 5'-triphosphate,3'-diphosphate + AMP + 2 H+  (cytosol)
   Genes: hpye:HPOKI154_03945

25. Guanosine-5'-Triphosphate,3'-Diphosphate Pyrophosphatase (rxn33412_c), EC 3.6.1.11, 3.6.1.40
   H2O + Guanosine 5'-triphosphate,3'-diphosphate → Phosphate + H+ + Guanosine 3',5'-bis(diphosphate)  (cytosol)
   Genes: hpye:HPOKI154_01515

26. Guanosine-3',5'-bis(diphosphate) 3'-pyrophosphohydrolase (rxn33062_c), EC 3.1.7.2
   Guanosine 3',5'-bis(diphosphate) + H2O → GDP + PPi  (cytosol)
   Genes: hpye:HPOKI154_03945

27. Diphosphate 5-Phospho-Alpha-D-Ribosyltransferase (rxn32386_c), EC 2.4.2.22, 2.4.2.7, 2.4.2.8
   Guanine + PRPP → PPi + H+ + GMP  (cytosol)
   Genes: syf:Synpcc7942_2454 or hpye:HPOKI154_02935 or hpye:HPOKI154_03730

28. Inosine-5'-Phosphate:Nadp+ Oxidoreductase (Aminating) (rxn00837_c), EC 1.6.6.8, 1.7.1.7
   NADPH + 2 H+ + GMP → NADP + NH3 + IMP  (cytosol)
   Genes: hpye:HPOKI154_04365

29. IMP dehydrogenase (rxn27944_c), EC 1.1.1.205
   H2O + NAD + IMP ⇌ NADH + H+ + XMP  (cytosol)
   Genes: hpyg:HPOKI673_04225

30. Xanthosine 5'-Phosphate Phosphohydrolase (rxn33762_c), EC 3.1.3.5
   XMP + H2O → Xanthosine + Phosphate  (cytosol)
   Genes: hpye:HPOKI154_04725 or tnr:Thena_1171

31. Gmp Synthetase (rxn27919_c), EC 6.3.4.1, 6.3.5.2
   ATP + NH3 + XMP → PPi + AMP + 3 H+ + GMP  (cytosol)
   Genes: hpyg:HPOKI673_05170

32. Guanylate Kinase (rxn32176_c), EC 2.7.4.8
   ATP + H+ + GMP ⇌ ADP + GDP  (cytosol)
   Genes: hpp:HPP12_0318

33. GMP synthase (rxn38134_c), EC 6.3.5.2
   H2O + ATP + L-Glutamine + XMP → PPi + AMP + L-Glutamate + 3 H+ + GMP  (cytosol)
   Genes: hpyg:HPOKI673_05170

34. ADENYLOSUCCINATE-SYNTHASE-RXN (rxn27686_c), EC 6.3.4.4
   GTP + L-Aspartate + IMP → Phosphate + GDP + 2 H+ + Adenylosuccinate  (cytosol)
   Genes: hpyg:HPOKI673_01390

35. 6-N-(1,2-dicarboxyethyl)AMP AMP-lyase (rxn27708_c), EC 4.3.2.2
   Adenylosuccinate ⇌ AMP + Fumarate  (cytosol)
   Genes: hpyg:HPOKI673_05525

36. 6-N-(1,2-Dicarboxyethyl)Amp Amp-Lyase (rxn35698_c), EC 4.3.2.2
   SAICAR ⇌ Fumarate + AICAR  (cytosol)
   Genes: hpyg:HPOKI673_05525

37. 1-(5'-Phosphoribosyl)-5-Amino-4-Imidazolecarboxamide:Pyrophosphate Phosphoribosyltransferase (rxn03039_c), EC 2.4.2.7
   5-Amino-4-imidazolecarboxyamide + PRPP → AICAR + PPi + H+  (cytosol)
   Genes: syf:Synpcc7942_2454 or hpye:HPOKI154_02935

38. 3.6.4.9-RXN (rxn38233_c), EC 3.6.1.15, 3.6.1.3, 3.6.1.5
   H2O + ATP → ADP + Phosphate + H+  (cytosol)
   Genes: mmet:MCMEM_1767 or hpyg:HPOKI673_01975 or abt:ABED_0456 or hpye:HPOKI154_07530

39. 2',3'-Cyclic GMP 3'-nucleotidohydrolase (rxn19339_c), EC 3.1.4.16
   2',3'-Cyclic GMP + H2O ⇌ Gp + H+  (cytosol)
   Genes: hpyg:HPOKI673_06220 or hpyg:HPOKI673_00600

40. 3'-nucleotidase (GMP) (rxn17765_c), EC 3.1.3.6
   H2O + Gp → Phosphate + Guanosine  (cytosol)
   Genes: hpyg:HPOKI673_06220 or hpyg:HPOKI673_00600

41. 2',3'-Cyclic AMP 3'-nucleotidohydrolase (rxn19338_c), EC 3.1.4.16
   2',3'-Cyclic AMP + H2O ⇌ 3'-AMP + H+  (cytosol)
   Genes: hpyg:HPOKI673_06220 or hpyg:HPOKI673_00600

42. 3'-Adenosine monophosphate phosphohydrolase (rxn17763_c), EC 3.1.3.6
   H2O + 3'-AMP → Phosphate + Adenosine  (cytosol)
   Genes: hpyg:HPOKI673_06220 or hpyg:HPOKI673_00600

43. Allantoinase (rxn19141_c), EC 3.5.2.5
   (S)-(+)-allantoin + H2O → Allantoate + H+  (cytosol)
   Genes: elq:Ga0102493_11601

44. Deoxyguanosine:orthophosphate ribosyltransferase (rxn01446_c), EC 2.4.2.1, 2.4.2.4
   Guanine + deoxyribose-1-phosphate → Phosphate + Deoxyguanosine  (cytosol)
   Genes: grl:LPB144_01320 or hpu:HPCU_05995

45. Deoxyinosine:orthophosphate ribosyltransferase (rxn01985_c), EC 2.4.2.1, 2.4.2.4
   HYXN + deoxyribose-1-phosphate → Deoxyinosine + Phosphate  (cytosol)
   Genes: grl:LPB144_01320 or hpu:HPCU_05995

46. Adp-Ribose Pyrophosphatase (rxn28560_c), EC 3.6.1.-, 3.6.1.13, 3.6.1.21
   ADPribose + H2O → AMP + 2 H+ + ribose-5-phosphate  (cytosol)
   Genes: ndo:DDD_3093

47. Adenylate Cyclase, Nucleus (rxn35429_c), EC 4.6.1.1
   ATP → cAMP + PPi + H+  (cytosol)
   Genes: lep:Lepto7376_4199 or oni:Osc7112_4342

48. Adenosine 3',5'-Phosphate 5'-Nucleotidohydrolase, Nucleus (rxn35432_c), EC 3.1.4.17, 3.1.4.53
   H2O + cAMP → AMP + H+  (cytosol)
   Genes: nga:Ngar_c25140

49. Guanylate Cyclase, Nucleus (rxn35443_c), EC 4.6.1.1, 4.6.1.2
   GTP → cGMP + PPi + H+  (cytosol)
   Genes: lep:Lepto7376_4199 or oni:Osc7112_4342

50. ATP:IDP phosphotransferase (rxn33573_c), EC 2.7.4.6
   IDP + ATP ⇌ ITP + ADP  (cytosol)
   Genes: hpye:HPOKI154_01065

51. ATP:ADP phosphatransferase (rxn14393_c)
   →
   Genes: hpye:HPOKI154_01065 Closed in the default model.

52. Gdp Phosphotransferase (rxn33024_c), EC 2.7.4.6
   ATP + GDP ⇌ ADP + GTP  (cytosol)
   Genes: hpye:HPOKI154_01065

53. Atp:Didp Phosphotransferase (rxn02517_c), EC 2.7.4.6
   dIDP + ATP ⇌ dITP + ADP  (cytosol)
   Genes: hpye:HPOKI154_01065

54. Adenylokinase (rxn27685_c), EC 2.7.4.3
   ATP + AMP + H+ ⇌ 2 ADP  (cytosol)
   Genes: hpyg:HPOKI673_03140

55. Xmp:Pyrophosphate Phosphoribosyltransferase (rxn33365_c), EC 2.4.2.22, 2.4.2.8
   PRPP + XAN → PPi + H+ + XMP  (cytosol)
   Genes: hpye:HPOKI154_03730